Transport, Inner Membrane in Snodgrassella alvi wkB2
Subsystem of Snodgrassella_alvi_wkB2GF (mSoraya/microbial_interactions), a genome-scale metabolic model of Snodgrassella alvi wkB2. It holds 127 reactions and 49 genes.
The model file names no subsystems; reactions are grouped by the subsystem or pathway that their identifiers have in BiGG, VMH, KEGG or MetaCyc, so a group may be only a fragment of its pathway.

- 1,2-Diacyl-sn-glycerol (didodecanoyl, n-C12:0) [periplasm] -> 1,2-Diacyl-sn-glycerol (didodecanoyl, n-C12:0) [cytosol]. 1,2 diacylglycerol transport via flipping (periplasm to cytoplasm, n-C12:0), no gene assigned.
- 1,2-Diacyl-sn-glycerol (ditetradecanoyl, n-C14:0) [periplasm] -> 1,2-Diacyl-sn-glycerol (ditetradecanoyl, n-C14:0) [cytosol]. 1,2 diacylglycerol transport via flipping (periplasm to cytoplasm, n-C14:0), no gene assigned.
- 1,2-Diacyl-sn-glycerol (ditetradec-7-enoyl, n-C14:1) [periplasm] -> 1,2-Diacyl-sn-glycerol (ditetradec-7-enoyl, n-C14:1) [cytosol]. 1,2 diacylglycerol transport via flipping (periplasm to cytoplasm, n-C14:1), no gene assigned.
- 1,2-Diacyl-sn-glycerol (dihexadecanoyl, n-C16:0) [periplasm] -> 1,2-Diacyl-sn-glycerol (dihexadecanoyl, n-C16:0) [cytosol]. 1,2 diacylglycerol transport via flipping (periplasm to cytoplasm, n-C16:0), no gene assigned.
- 1,2-Diacyl-sn-glycerol (dihexadec-9-enoyl, n-C16:1) [periplasm] -> 1,2-Diacyl-sn-glycerol (dihexadec-9-enoyl, n-C16:1) [cytosol]. 1,2 diacylglycerol transport via flipping (periplasm to cytoplasm, n-C16:1), no gene assigned.
- 1,2-Diacyl-sn-glycerol (dioctadecanoyl, n-C18:0) [periplasm] -> 1,2-Diacyl-sn-glycerol (dioctadecanoyl, n-C18:0) [cytosol]. 1,2 diacylglycerol transport via flipping (periplasm to cytoplasm, n-C18:0), no gene assigned.
- 1,2-Diacyl-sn-glycerol (dioctadec-11-enoyl, n-C18:1) [periplasm] -> 1,2-Diacyl-sn-glycerol (dioctadec-11-enoyl, n-C18:1) [cytosol]. 1,2 diacylglycerol transport via flipping (periplasm to cytoplasm, n-C18:1), no gene assigned.
- 2-dodecanoyl-sn-glycerol 3-phosphate [periplasm] -> 2-dodecanoyl-sn-glycerol 3-phosphate [cytosol]. 2-Acyl-sn-glycero-3-phosphatidate (n-C12:0) transporter via facilitated diffusion (periplasm), no gene assigned.
- 2-tetradecanoyl-sn-glycerol 3-phosphate [periplasm] -> 2-tetradecanoyl-sn-glycerol 3-phosphate [cytosol]. 2-Acyl-sn-glycero-3-phosphatidate (n-C14:0) transporter via facilitated diffusion (periplasm), no gene assigned.
- 2-tetradec-7-enoyl-sn-glycerol 3-phosphate [periplasm] -> 2-tetradec-7-enoyl-sn-glycerol 3-phosphate [cytosol]. 2-Acyl-sn-glycero-3-phosphatidate (n-C14:1) transporter via facilitated diffusion (periplasm), no gene assigned.
- 2-hexadecanoyl-sn-glycerol 3-phosphate [periplasm] -> 2-hexadecanoyl-sn-glycerol 3-phosphate [cytosol]. 2-Acyl-sn-glycero-3-phosphatidate (n-C16:0) transporter via facilitated diffusion (periplasm), no gene assigned.
- 2-hexadec-9-enoyl-sn-glycerol 3-phosphate [periplasm] -> 2-hexadec-9-enoyl-sn-glycerol 3-phosphate [cytosol]. 2-Acyl-sn-glycero-3-phosphatidate (n-C16:1) transporter via facilitated diffusion (periplasm), no gene assigned.
- 2-octadec-11-enoyl-sn-glycerol 3-phosphate [periplasm] -> 2-octadec-11-enoyl-sn-glycerol 3-phosphate [cytosol]. 2-Acyl-sn-glycero-3-phosphatidate (n-C18:1) transporter via facilitated diffusion (periplasm), no gene assigned.
- 2-Acyl-sn-glycero-3-phosphoethanolamine (n-C12:0) [periplasm] -> 2-Acyl-sn-glycero-3-phosphoethanolamine (n-C12:0) [cytosol]. 2-Acyl-sn-glycero-3-phosphoethanolamine (n-C12:0) transporter via facilitated diffusion (periplasm), no gene assigned.
- 2-Acyl-sn-glycero-3-phosphoethanolamine (n-C14:1) [periplasm] -> 2-Acyl-sn-glycero-3-phosphoethanolamine (n-C14:1) [cytosol]. 2-Acyl-sn-glycero-3-phosphoethanolamine (n-C14:1) transporter via facilitated diffusion (periplasm), no gene assigned.
- 2-Acyl-sn-glycero-3-phosphoethanolamine (n-C16:0) [periplasm] -> 2-Acyl-sn-glycero-3-phosphoethanolamine (n-C16:0) [cytosol]. 2-Acyl-sn-glycero-3-phosphoethanolamine (n-C16:0) transporter via facilitated diffusion (periplasm), no gene assigned.
- 2-Acyl-sn-glycero-3-phosphoethanolamine (n-C18:0) [periplasm] -> 2-Acyl-sn-glycero-3-phosphoethanolamine (n-C18:0) [cytosol]. 2-Acyl-sn-glycero-3-phosphoethanolamine (n-C18:0) transporter via facilitated diffusion (periplasm), no gene assigned.
- 2-Acyl-sn-glycero-3-phosphoglycerol (n-C14:0) [periplasm] -> 2-Acyl-sn-glycero-3-phosphoglycerol (n-C14:0) [cytosol]. 2-Acyl-sn-glycero-3-phosphoglycerol (n-C14:0) transporter via facilitated diffusion (periplasm), no gene assigned.
- H+ [periplasm] + 4-Hydroxyphenylacetate [periplasm] -> H+ [cytosol] + 4-Hydroxyphenylacetate [cytosol]. 4 hydroxyphenylacetate transport in via proton symport periplasm, encoded by SALWKB2_RS06230 [WP_025330819_1] or WP_080690452.1.
- 4-Aminobutanoate [periplasm] + H+ [periplasm] -> 4-Aminobutanoate [cytosol] + H+ [cytosol]. 4-aminobutyrate transport in via proton symport (periplasm), encoded by WP_080690480.1.
- Acetoacetate [periplasm] + H+ [periplasm] <-> Acetoacetate [cytosol] + H+ [cytosol]. Acetoacetate transport via proton symport  (periplasm), encoded by SALWKB2_RS08830 [WP_025331312_1].
- Acetate [periplasm] + H+ [periplasm] <-> Acetate [cytosol] + H+ [cytosol]. Acetate reversible transport via proton symport (periplasm), encoded by SALWKB2_RS09015 [WP_025331347_1].
- Adenine [periplasm] + H+ [periplasm] <-> Adenine [cytosol] + H+ [cytosol]. Adenine transport via proton symport (reversible) (periplasm), encoded by SALWKB2_RS10750 [WP_025331682_1].
- L-Alanine [periplasm] + H+ [periplasm] -> L-Alanine [cytosol] + H+ [cytosol]. L-alanine transport in via proton symport (periplasm), encoded by SALWKB2_RS10300 [WP_025331594_1].
- L-Arginine [cytosol] + H+ [periplasm] -> H+ [cytosol] + L-Arginine [periplasm]. L-arginine transport out via proton antiport (cytoplasm to periplasm), encoded by SALWKB2_RS04090 [WP_025330410_1].
- L-Asparagine [periplasm] + H+ [periplasm] <-> L-Asparagine [cytosol] + H+ [cytosol]. L-asparagine reversible transport via proton symport (periplasm), no gene assigned.
- L-Aspartate [periplasm] + 2 H+ [periplasm] -> L-Aspartate [cytosol] + 2 H+ [cytosol]. Aspartate transport via proton symport (2 H) (periplasm), encoded by SALWKB2_RS09015 [WP_025331347_1].
- L-Aspartate [periplasm] + H+ [periplasm] -> L-Aspartate [cytosol] + H+ [cytosol]. L-aspartate transport in via proton symport (periplasm), encoded by SALWKB2_RS03180 [WP_037393559_1].
- Beta-Alanine [periplasm] + H+ [periplasm] -> Beta-Alanine [cytosol] + H+ [cytosol]. Beta-alanine transport in via proton symport (periplasm), encoded by SALWKB2_RS10300 [WP_025331594_1].
- Butyrate (n-C4:0) [periplasm] + H+ [periplasm] <-> Butyrate (n-C4:0) [cytosol] + H+ [cytosol]. Butyrate transport via proton symport, reversible (periplasm), encoded by SALWKB2_RS08830 [WP_025331312_1].
- H+ [periplasm] + Benzoate [periplasm] -> H+ [cytosol] + Benzoate [cytosol]. Benzoate transport in via proton symport (periplasm), encoded by SALWKB2_RS09015 [WP_025331347_1].
- Citrate [periplasm] + H+ [periplasm] -> Citrate [cytosol] + H+ [cytosol]. CITt kt, encoded by SALWKB2_RS01745 [WP_025329968_1] or SALWKB2_RS01765 [WP_025329972_1].
- CO2 [periplasm] <-> CO2 [cytosol]. CO2 transporter via diffusion (periplasm), spontaneous (no gene).
- L-Carnitine [periplasm] + H+ [periplasm] <-> L-Carnitine [cytosol] + H+ [cytosol]. L-carnitine outward transport (H+ antiport), encoded by SALWKB2_RS00090 [WP_025329676_1] or proP [WP_080690424_1].
- ATP [cytosol] + H2O [cytosol] + Chromate [periplasm] -> ADP [cytosol] + H+ [cytosol] + Phosphate [cytosol] + Chromate [cytosol]. Chromate transport via ABC system (periplasm), encoded by cysT [WP_025329851_1] and cysW [WP_025329852_1] and SALWKB2_RS01070 [WP_025329853_1] and SALWKB2_RS00085 [WP_037392416_1].
- ATP [cytosol] + H2O [cytosol] + Crotonobetaine [periplasm] -> ADP [cytosol] + Crotonobetaine [cytosol] + H+ [cytosol] + Phosphate [cytosol]. Crotonobetaine transport via ABC system (periplasm), no gene assigned.
- Crotonobetaine [periplasm] + H+ [periplasm] <-> Crotonobetaine [cytosol] + H+ [cytosol]. Cronobetaine outward transport (H+ antiport), encoded by SALWKB2_RS00090 [WP_025329676_1] or proP [WP_080690424_1].
- D-Alanine [periplasm] + H+ [periplasm] -> D-Alanine [cytosol] + H+ [cytosol]. D-alanine transport in via proton symport (periplasm), encoded by SALWKB2_RS10300 [WP_025331594_1].
- H+ [periplasm] + D-Lactate [periplasm] <-> H+ [cytosol] + D-Lactate [cytosol]. D-lactate transport via proton symport (periplasm), encoded by SALWKB2_RS03240 [WP_025330253_1].
- H+ [periplasm] + D-Serine [periplasm] -> H+ [cytosol] + D-Serine [cytosol]. D-serine transport in via proton symport (periplasm), encoded by SALWKB2_RS10300 [WP_025331594_1].
- Ethanol [periplasm] <-> Ethanol [cytosol]. Ethanol reversible transport via diffusion (periplasm), spontaneous (no gene).
- GTP [cytosol] + H2O [cytosol] + Fe2+ [periplasm] -> Fe2+ [cytosol] + GDP [cytosol] + H+ [cytosol] + Phosphate [cytosol]. Iron (II) transport via ABC system (GTP) (periplasm), encoded by era [WP_025330737_1].
- GTP [cytosol] + H2O [cytosol] + Fe3+ [periplasm] -> Fe3+ [cytosol] + GDP [cytosol] + H+ [cytosol] + Phosphate [cytosol]. Iron (III) transport via ABC system (GTP) (periplasm), encoded by era [WP_025330737_1].
- Enterochelin [cytosol] + H+ [periplasm] -> H+ [cytosol] + Enterochelin [periplasm]. Enterochelin transport (secretion), no gene assigned.
- Fumarate [periplasm] + 2 H+ [periplasm] -> Fumarate [cytosol] + 2 H+ [cytosol]. Fumarate transport via proton symport (2 H) (periplasm), encoded by SALWKB2_RS09015 [WP_025331347_1].
- L-Glutamate [periplasm] + H+ [periplasm] <-> L-Glutamate [cytosol] + H+ [cytosol]. L-glutamate transport via proton symport, reversible (periplasm), encoded by SALWKB2_RS03180 [WP_037393559_1].
- Glycine betaine [periplasm] + H+ [periplasm] -> Glycine betaine [cytosol] + H+ [cytosol]. Glycine betaine transport via proton symport (periplasm), encoded by proP [WP_080690424_1].
- Glycolate [periplasm] + H+ [periplasm] <-> Glycolate [cytosol] + H+ [cytosol]. Glycolate transport via proton symport, reversible (periplasm), encoded by SALWKB2_RS03240 [WP_025330253_1].
- Glycine [periplasm] + H+ [periplasm] -> Glycine [cytosol] + H+ [cytosol]. Glycine transport in via proton symport (periplasm), encoded by SALWKB2_RS10300 [WP_025331594_1].
- H2O [periplasm] <-> H2O [cytosol]. H2O transport via diffusion (periplasm), spontaneous (no gene).
- H2 [periplasm] <-> H2 [cytosol]. Hydrogen transport diffusion (periplasm), spontaneous (no gene).
- H+ [periplasm] + Hexanoate (n-C6:0) [periplasm] <-> H+ [cytosol] + Hexanoate (n-C6:0) [cytosol]. Hexanoate transport via proton symport, reversible (periplasm), encoded by SALWKB2_RS08830 [WP_025331312_1].
- Hypoxanthine [periplasm] <-> Hypoxanthine [cytosol]. Hypoxanthine transport (periplasm), no gene assigned.
- H+ [periplasm] + Isocitrate [periplasm] <-> H+ [cytosol] + Isocitrate [cytosol]. ICITt kt, encoded by SALWKB2_RS01745 [WP_025329968_1] or SALWKB2_RS01765 [WP_025329972_1].
- ATP [cytosol] + H2O [cytosol] + KDO(2)-lipid IV(A) [cytosol] -> ADP [cytosol] + H+ [cytosol] + Phosphate [cytosol] + KDO(2)-lipid IV(A) [periplasm]. KDO(2)-lipid IV A transport via ABC system (periplasm), encoded by msbA [WP_025331661_1].
- L-alanine-L-glutamate [periplasm] + H+ [periplasm] -> L-alanine-L-glutamate [cytosol] + H+ [cytosol]. L-alanyl-L-glutamate transport in via proton symport (periplasm), no gene assigned.
- H+ [periplasm] + L-Lactate [periplasm] <-> H+ [cytosol] + L-Lactate [cytosol]. L-lactate reversible transport via proton symport (periplasm), encoded by SALWKB2_RS03240 [WP_025330253_1].
- L-Lysine [cytosol] + H+ [periplasm] -> H+ [cytosol] + L-Lysine [periplasm]. L-lysine transport out via proton antiport (cytoplasm to periplasm), encoded by SALWKB2_RS04090 [WP_025330410_1].
- 2 H+ [periplasm] + L-Malate [periplasm] -> 2 H+ [cytosol] + L-Malate [cytosol]. Malate transport via proton symport (2 H) (periplasm), encoded by SALWKB2_RS09015 [WP_025331347_1].
- Methanol [periplasm] <-> Methanol [cytosol]. Methanol reversible transport via diffusion (periplasm), spontaneous (no gene).
- H+ [periplasm] + Mn2+ [periplasm] -> H+ [cytosol] + Mn2+ [cytosol]. Manganese (Mn+2) transport in via proton symport (periplasm), no gene assigned.
- ATP [cytosol] + H2O [cytosol] + Methanesulfonate [periplasm] -> ADP [cytosol] + H+ [cytosol] + Methanesulfonate [cytosol] + Phosphate [cytosol]. Methanesulfonate transport via ABC system (periplasm), no gene assigned.
- Nickel [cytosol] + H+ [periplasm] + Potassium [periplasm] -> H+ [cytosol] + Potassium [cytosol] + Nickel [periplasm]. Nickel transport out via antiport (periplasm), no gene assigned.
- H+ [periplasm] + Nitrate [periplasm] -> H+ [cytosol] + Nitrate [cytosol]. Nitrate transport in via proton symport (periplasm), encoded by SALWKB2_RS04530 [WP_025330495_1].
- 2 H+ [periplasm] + Oxaloacetate [periplasm] -> 2 H+ [cytosol] + Oxaloacetate [cytosol]. Oxaloacetate transport via proton symport 2 H  periplasm, encoded by SALWKB2_RS09015 [WP_025331347_1].
- 2 H+ [periplasm] + Orotate [periplasm] -> 2 H+ [cytosol] + Orotate [cytosol]. Orotate transport via proton symport (2 H) (periplasm), encoded by SALWKB2_RS09015 [WP_025331347_1].
- ATP [cytosol] + H2O [cytosol] + 1,2-didodecanoyl-sn-glycerol 3-phosphate [cytosol] -> ADP [cytosol] + H+ [cytosol] + Phosphate [cytosol] + 1,2-didodecanoyl-sn-glycerol 3-phosphate [periplasm]. Phosphatidate transport via ABC system (n-C12:0, periplasm), encoded by msbA [WP_025331661_1].
- ATP [cytosol] + H2O [cytosol] + 1,2-ditetradecanoyl-sn-glycerol 3-phosphate [cytosol] -> ADP [cytosol] + H+ [cytosol] + Phosphate [cytosol] + 1,2-ditetradecanoyl-sn-glycerol 3-phosphate [periplasm]. Phosphatidate transport via ABC system (n-C14:0, periplasm), encoded by msbA [WP_025331661_1].
- ATP [cytosol] + H2O [cytosol] + 1,2-ditetradec-7-enoyl-sn-glycerol 3-phosphate [cytosol] -> ADP [cytosol] + H+ [cytosol] + Phosphate [cytosol] + 1,2-ditetradec-7-enoyl-sn-glycerol 3-phosphate [periplasm]. Phosphatidate transport via ABC system (n-C14:1, periplasm), encoded by msbA [WP_025331661_1].
- ATP [cytosol] + H2O [cytosol] + 1,2-dihexadecanoyl-sn-glycerol 3-phosphate [cytosol] -> ADP [cytosol] + H+ [cytosol] + Phosphate [cytosol] + 1,2-dihexadecanoyl-sn-glycerol 3-phosphate [periplasm]. Phosphatidate transport via ABC system (n-C16:0, periplasm), encoded by msbA [WP_025331661_1].
- ATP [cytosol] + H2O [cytosol] + 1,2-dihexadec-9-enoyl-sn-glycerol 3-phosphate [cytosol] -> ADP [cytosol] + H+ [cytosol] + Phosphate [cytosol] + 1,2-dihexadec-9-enoyl-sn-glycerol 3-phosphate [periplasm]. Phosphatidate transport via ABC system (n-C16:1, periplasm), encoded by msbA [WP_025331661_1].
- ATP [cytosol] + H2O [cytosol] + 1,2-dioctadecanoyl-sn-glycerol 3-phosphate [cytosol] -> ADP [cytosol] + H+ [cytosol] + Phosphate [cytosol] + 1,2-dioctadecanoyl-sn-glycerol 3-phosphate [periplasm]. Phosphatidate transport via ABC system (n-C18:0, periplasm), encoded by msbA [WP_025331661_1].
- ATP [cytosol] + H2O [cytosol] + 1,2-dioctadec-11-enoyl-sn-glycerol 3-phosphate [cytosol] -> ADP [cytosol] + H+ [cytosol] + Phosphate [cytosol] + 1,2-dioctadec-11-enoyl-sn-glycerol 3-phosphate [periplasm]. Phosphatidate transport via ABC system (n-C18:1, periplasm), encoded by msbA [WP_025331661_1].
- ATP [cytosol] + H2O [cytosol] + Phosphatidylethanolamine (didodecanoyl, n-C12:0) [cytosol] -> ADP [cytosol] + H+ [cytosol] + Phosphate [cytosol] + Phosphatidylethanolamine (didodecanoyl, n-C12:0) [periplasm]. Phosphatidylethanolamine transport via ABC system (n-C12:0, periplasm), encoded by SALWKB2_RS07210 [WP_025331003_1] or msbA [WP_025331661_1].
- ATP [cytosol] + H2O [cytosol] + Phosphatidylethanolamine (ditetradecanoyl, n-C14:0) [cytosol] -> ADP [cytosol] + H+ [cytosol] + Phosphate [cytosol] + Phosphatidylethanolamine (ditetradecanoyl, n-C14:0) [periplasm]. Phosphatidylethanolamine transport via ABC system (n-C14:0, periplasm), encoded by msbA [WP_025331661_1].
- ATP [cytosol] + H2O [cytosol] + Phosphatidylethanolamine (ditetradec-7-enoyl, n-C14:1) [cytosol] -> ADP [cytosol] + H+ [cytosol] + Phosphate [cytosol] + Phosphatidylethanolamine (ditetradec-7-enoyl, n-C14:1) [periplasm]. Phosphatidylethanolamine transport via ABC system (n-C14:1, periplasm), encoded by msbA [WP_025331661_1].
- ATP [cytosol] + H2O [cytosol] + Phosphatidylethanolamine (dihexadecanoyl, n-C16:0) [cytosol] -> ADP [cytosol] + H+ [cytosol] + Phosphate [cytosol] + Phosphatidylethanolamine (dihexadecanoyl, n-C16:0) [periplasm]. Phosphatidylethanolamine transport via ABC system (n-C16:0, periplasm), encoded by SALWKB2_RS07210 [WP_025331003_1] or msbA [WP_025331661_1].
- ATP [cytosol] + H2O [cytosol] + Phosphatidylethanolamine (dihexadec-9enoyl, n-C16:1) [cytosol] -> ADP [cytosol] + H+ [cytosol] + Phosphate [cytosol] + Phosphatidylethanolamine (dihexadec-9enoyl, n-C16:1) [periplasm]. Phosphatidylethanolamine transport via ABC system (n-C16:1, periplasm), encoded by SALWKB2_RS07210 [WP_025331003_1] or msbA [WP_025331661_1].
- ATP [cytosol] + H2O [cytosol] + Phosphatidylethanolamine (dioctadecanoyl, n-C18:0) [cytosol] -> ADP [cytosol] + H+ [cytosol] + Phosphate [cytosol] + Phosphatidylethanolamine (dioctadecanoyl, n-C18:0) [periplasm]. Phosphatidylethanolamine transport via ABC system (n-C18:0, periplasm), encoded by SALWKB2_RS07210 [WP_025331003_1] or msbA [WP_025331661_1].
- ATP [cytosol] + H2O [cytosol] + Phosphatidylethanolamine (dioctadec-11-enoyl, n-C18:1) [cytosol] -> ADP [cytosol] + H+ [cytosol] + Phosphate [cytosol] + Phosphatidylethanolamine (dioctadec-11-enoyl, n-C18:1) [periplasm]. Phosphatidylethanolamine transport via ABC system (n-C18:1, periplasm), encoded by SALWKB2_RS07210 [WP_025331003_1] or msbA [WP_025331661_1].
- ATP [cytosol] + H2O [cytosol] + Phosphatidylglycerol (didodecanoyl, n-C12:0) [cytosol] -> ADP [cytosol] + H+ [cytosol] + Phosphate [cytosol] + Phosphatidylglycerol (didodecanoyl, n-C12:0) [periplasm]. Phosphatidylglycerol transport via ABC system (n-C12:0, periplasm), encoded by msbA [WP_025331661_1].
- ATP [cytosol] + H2O [cytosol] + Phosphatidylglycerol (ditetradecanoyl, n-C14:0) [cytosol] -> ADP [cytosol] + H+ [cytosol] + Phosphate [cytosol] + Phosphatidylglycerol (ditetradecanoyl, n-C14:0) [periplasm]. Phosphatidylglycerol transport via ABC system (n-C14:0, periplasm), encoded by msbA [WP_025331661_1].
- ATP [cytosol] + H2O [cytosol] + Phosphatidylglycerol (ditetradec-7-enoyl, n-C14:1) [cytosol] -> ADP [cytosol] + H+ [cytosol] + Phosphate [cytosol] + Phosphatidylglycerol (ditetradec-7-enoyl, n-C14:1) [periplasm]. Phosphatidylglycerol transport via ABC system (n-C14:1, periplasm), encoded by msbA [WP_025331661_1].
- ATP [cytosol] + H2O [cytosol] + Phosphatidylglycerol (dihexadecanoyl, n-C16:0) [cytosol] -> ADP [cytosol] + H+ [cytosol] + Phosphate [cytosol] + Phosphatidylglycerol (dihexadecanoyl, n-C16:0) [periplasm]. Phosphatidylglycerol transport via ABC system (n-C16:0, periplasm), encoded by msbA [WP_025331661_1].
- ATP [cytosol] + H2O [cytosol] + Phosphatidylglycerol (dihexadec-9-enoyl, n-C16:1) [cytosol] -> ADP [cytosol] + H+ [cytosol] + Phosphate [cytosol] + Phosphatidylglycerol (dihexadec-9-enoyl, n-C16:1) [periplasm]. Phosphatidylglycerol transport via ABC system (n-C16:1, periplasm), encoded by msbA [WP_025331661_1].
- ATP [cytosol] + H2O [cytosol] + Phosphatidylglycerol (dioctadecanoyl, n-C18:0) [cytosol] -> ADP [cytosol] + H+ [cytosol] + Phosphate [cytosol] + Phosphatidylglycerol (dioctadecanoyl, n-C18:0) [periplasm]. Phosphatidylglycerol transport via ABC system (n-C18:0, periplasm), encoded by msbA [WP_025331661_1].
- ATP [cytosol] + H2O [cytosol] + Phosphatidylglycerol (dioctadec-11-enoyl, n-C18:1) [cytosol] -> ADP [cytosol] + H+ [cytosol] + Phosphate [cytosol] + Phosphatidylglycerol (dioctadec-11-enoyl, n-C18:1) [periplasm]. Phosphatidylglycerol transport via ABC system (n-C18:1, periplasm), encoded by msbA [WP_025331661_1].
- ATP [cytosol] + H2O [cytosol] + Phosphatidylglycerophosphate (didodecanoyl, n-C12:0) [cytosol] -> ADP [cytosol] + H+ [cytosol] + Phosphate [cytosol] + Phosphatidylglycerophosphate (didodecanoyl, n-C12:0) [periplasm]. Phosphatidylglycerophosphate transport via ABC system (n-C12:0, periplasm), encoded by SALWKB2_RS07210 [WP_025331003_1] or msbA [WP_025331661_1].
- ATP [cytosol] + H2O [cytosol] + Phosphatidylglycerophosphate (ditetradecanoyl, n-C14:0) [cytosol] -> ADP [cytosol] + H+ [cytosol] + Phosphate [cytosol] + Phosphatidylglycerophosphate (ditetradecanoyl, n-C14:0) [periplasm]. Phosphatidylglycerophosphate transport via ABC system (n-C14:0, periplasm), encoded by msbA [WP_025331661_1].
- ATP [cytosol] + H2O [cytosol] + Phosphatidylglycerophosphate (ditetradec-7-enoyl, n-C14:1) [cytosol] -> ADP [cytosol] + H+ [cytosol] + Phosphate [cytosol] + Phosphatidylglycerophosphate (ditetradec-7-enoyl, n-C14:1) [periplasm]. Phosphatidylglycerophosphate transport via ABC system (n-C14:1, periplasm), encoded by msbA [WP_025331661_1].
- ATP [cytosol] + H2O [cytosol] + Phosphatidylglycerophosphate (dihexadecanoyl, n-C16:0) [cytosol] -> ADP [cytosol] + H+ [cytosol] + Phosphate [cytosol] + Phosphatidylglycerophosphate (dihexadecanoyl, n-C16:0) [periplasm]. Phosphatidylglycerophosphate transport via ABC system (n-C16:0, periplasm), encoded by SALWKB2_RS07210 [WP_025331003_1] or msbA [WP_025331661_1].
- ATP [cytosol] + H2O [cytosol] + Phosphatidylglycerophosphate (dihexadec-9-enoyl, n-C16:1) [cytosol] -> ADP [cytosol] + H+ [cytosol] + Phosphate [cytosol] + Phosphatidylglycerophosphate (dihexadec-9-enoyl, n-C16:1) [periplasm]. Phosphatidylglycerophosphate transport via ABC system (n-C16:1, periplasm), encoded by SALWKB2_RS07210 [WP_025331003_1] or msbA [WP_025331661_1].
- ATP [cytosol] + H2O [cytosol] + Phosphatidylglycerophosphate (dioctadecanoyl, n-C18:0) [cytosol] -> ADP [cytosol] + H+ [cytosol] + Phosphate [cytosol] + Phosphatidylglycerophosphate (dioctadecanoyl, n-C18:0) [periplasm]. Phosphatidylglycerophosphate transport via ABC system (n-C18:0, periplasm), encoded by SALWKB2_RS07210 [WP_025331003_1] or msbA [WP_025331661_1].
- ATP [cytosol] + H2O [cytosol] + Phosphatidylglycerophosphate (dioctadec-11-enoyl, n-C18:1) [cytosol] -> ADP [cytosol] + H+ [cytosol] + Phosphate [cytosol] + Phosphatidylglycerophosphate (dioctadec-11-enoyl, n-C18:1) [periplasm]. Phosphatidylglycerophosphate transport via ABC system (n-C18:1, periplasm), encoded by SALWKB2_RS07210 [WP_025331003_1] or msbA [WP_025331661_1].
- Sodium [periplasm] + Propionate (n-C3:0) [periplasm] -> Sodium [cytosol] + Propionate (n-C3:0) [cytosol]. Na+/Propionate symporter (periplasm), encoded by WP_038648831.1.
- ATP [cytosol] + H2O [cytosol] + L-Prolinylglycine [periplasm] -> ADP [cytosol] + H+ [cytosol] + Phosphate [cytosol] + L-Prolinylglycine [cytosol]. L-Prolinylglycine (Pro-Gly) transport via ABC system (periplasm), no gene assigned.
- H+ [periplasm] + L-Proline [periplasm] <-> H+ [cytosol] + L-Proline [cytosol]. L-proline reversible transport via proton symport (periplasm), encoded by SALWKB2_RS00090 [WP_025329676_1] or proP [WP_080690424_1].
- Sodium [periplasm] + L-Proline [periplasm] -> Sodium [cytosol] + L-Proline [cytosol]. Na+/Proline-L symporter (periplasm), encoded by WP_038648831.1.
- ATP [cytosol] + H2O [cytosol] + Putrescine [periplasm] -> ADP [cytosol] + H+ [cytosol] + Phosphate [cytosol] + Putrescine [cytosol]. Putrescine transport via ABC system (periplasm) (EC 3.6.3.31), encoded by (SALWKB2_RS03250 [WP_025330255_1] and SALWKB2_RS08205 [WP_025331193_1] and SALWKB2_RS08210 [WP_025331194_1] and SALWKB2_RS08215 [WP_025331195_1]) or (SALWKB2_RS03250 [WP_025330255_1] and SALWKB2_RS08210 [WP_025331194_1] and SALWKB2_RS08215 [WP_025331195_1] and SALWKB2_RS09875 [WP_025331514_1]) or (SALWKB2_RS05295 [WP_025330639_1] and SALWKB2_RS08205 [WP_025331193_1] and SALWKB2_RS08210 [WP_025331194_1] and SALWKB2_RS08215 [WP_025331195_1]).
- Salmochelin-SX [periplasm] <-> Salmochelin-SX [cytosol]. Salmochelin SX facilitated transport periplasm, no gene assigned.
- Sodium [periplasm] + L-Serine [periplasm] -> Sodium [cytosol] + L-Serine [cytosol]. L-serine via sodium symport (periplasm), encoded by sstT [WP_025331653_1].
- H+ [periplasm] + Shikimate [periplasm] -> H+ [cytosol] + Shikimate [cytosol]. Shikimate transport in via proton symport (periplasm), encoded by SALWKB2_RS06015 [WP_025330777_1] or SALWKB2_RS09840 [WP_025331507_1].
- ATP [cytosol] + H2O [cytosol] + Sulfite [periplasm] -> ADP [cytosol] + H+ [cytosol] + Phosphate [cytosol] + Sulfite [cytosol]. Sulfite transport via ABC system (periplasm), encoded by cysT [WP_025329851_1] and cysW [WP_025329852_1] and SALWKB2_RS01070 [WP_025329853_1] and SALWKB2_RS00085 [WP_037392416_1].
- Spermidine [cytosol] + H+ [periplasm] -> H+ [cytosol] + Spermidine [periplasm]. Spermidine transport out via proton antiport (periplasm), encoded by SALWKB2_RS06135 [WP_025330800_1] and sugE [WP_025331179_1].
- 2 H+ [periplasm] + Succinate [periplasm] -> 2 H+ [cytosol] + Succinate [cytosol]. Succinate transport via proton symport (2 H) (periplasm), encoded by SALWKB2_RS09015 [WP_025331347_1].
- H+ [periplasm] + 4-Hydroxybenzoate [periplasm] <-> 4-Hydroxybenzoate [cytosol] + H+ [cytosol]. UHBZ1t LPAREN pp RPAREN, encoded by SALWKB2_RS07315 [WP_025331018_1].
- Urea [periplasm] <-> Urea [cytosol]. Urea transport via facilitate diffusion (periplasm), encoded by SALWKB2_RS09990 [WP_025331537_1].
- H+ [periplasm] + Xanthine [periplasm] -> H+ [cytosol] + Xanthine [cytosol]. Xanthine transport in via proton symport (periplasm), encoded by SALWKB2_RS04310 [WP_025330453_1].
- Xanthine [periplasm] <-> Xanthine [cytosol]. Xanthine reversible transport (periplasm), no gene assigned.
- L-Arabinose [periplasm] + H+ [periplasm] <-> L-Arabinose [cytosol] + H+ [cytosol]. L-arabinose transport via proton symport (periplasm), no gene assigned.
- L-Arabinose [cytosol] + H+ [periplasm] -> H+ [cytosol] + L-Arabinose [periplasm]. L-arabinose transport via proton antiport (periplasm), encoded by SALWKB2_RS08575 [WP_025331263_1].
- D-Carnitine [periplasm] + H+ [periplasm] <-> D-Carnitine [cytosol] + H+ [cytosol]. D-carnitine outward transport (H+ antiport), encoded by SALWKB2_RS00090 [WP_025329676_1] or proP [WP_080690424_1].
- D-Carnitine [cytosol] + L-Carnitine [periplasm] -> L-Carnitine [cytosol] + D-Carnitine [periplasm]. L-carnitine/D-carnitine antiporter (periplasm), no gene assigned.
- ATP [cytosol] + L-Cysteine [cytosol] + H2O [cytosol] -> ADP [cytosol] + H+ [cytosol] + Phosphate [cytosol] + L-Cysteine [periplasm]. L-cysteine export via ABC system (cytoplasm to periplasm) (EC 3.6.3.21), encoded by WP_025330270.1 and SALWKB2_RS03340 [WP_025330271_1].
- ATP [cytosol] + H2O [cytosol] + L-Cysteine [periplasm] -> ADP [cytosol] + L-Cysteine [cytosol] + H+ [cytosol] + Phosphate [cytosol]. L-cysteine uptake via ABC system (periplasm) (EC 3.6.3.21), encoded by SALWKB2_RS01035 [WP_025329846_1] and SALWKB2_RS01040 [WP_025329847_1] and SALWKB2_RS01045 [WP_025329848_1].
- H+ [periplasm] + D Arabinose [periplasm] -> H+ [cytosol] + D Arabinose [cytosol]. D-arabinose transport via proton symport (periplasm), encoded by SALWKB2_RS07240 [WP_025331009_1].
- H+ [periplasm] + D Arabinose [cytosol] -> H+ [cytosol] + D Arabinose [periplasm]. D-arabinose transport via proton antiport (periplasm), encoded by SALWKB2_RS08575 [WP_025331263_1].
- ATP [cytosol] + Reduced glutathione [cytosol] + H2O [cytosol] -> ADP [cytosol] + H+ [cytosol] + Phosphate [cytosol] + Reduced glutathione [periplasm]. Glutathione export via ABC system (cytoplasm to periplasm), encoded by WP_025330270.1 and SALWKB2_RS03340 [WP_025330271_1].
- ATP [cytosol] + H2O [cytosol] + Reduced glutathione [periplasm] -> ADP [cytosol] + Reduced glutathione [cytosol] + H+ [cytosol] + Phosphate [cytosol]. Reduced glutathione via ABC system (periplasm), no gene assigned.
- H+ [cytosol] + Indole [cytosol] -> H+ [periplasm] + Indole [periplasm]. Indole transport via proton symport, irreversible (periplasm), encoded by SALWKB2_RS00955 [WP_025329831_1] or (SALWKB2_RS00955 [WP_025329831_1] and SALWKB2_RS00960 [WP_025329832_1]) or (SALWKB2_RS00955 [WP_025329831_1] and SALWKB2_RS00960 [WP_025329832_1] and SALWKB2_RS07220 [WP_025331005_1]).
- H+ [periplasm] + Indole [periplasm] <-> H+ [cytosol] + Indole [cytosol]. Indole transport via proton symport, reversible (periplasm), no gene assigned.
- Lactose [cytosol] + H+ [periplasm] -> H+ [cytosol] + Lactose [periplasm]. Lactose transport via proton aniport (periplasm), encoded by SALWKB2_RS03685 [WP_025330335_1] or SALWKB2_RS08575 [WP_025331263_1].
- H+ [periplasm] + Lactose [periplasm] <-> H+ [cytosol] + Lactose [cytosol]. Lactose transport via proton symport (periplasm), no gene assigned.
- H+ [periplasm] + Melibiose [periplasm] -> H+ [cytosol] + Melibiose [cytosol]. Melibiose transport in via symport (periplasm), no gene assigned.
- Melibiose [cytosol] + H+ [periplasm] -> H+ [cytosol] + Melibiose [periplasm]. Melibiose transport in via antiport (periplasm), encoded by SALWKB2_RS08575 [WP_025331263_1].
- L-Threonine [cytosol] + H+ [periplasm] -> H+ [cytosol] + L-Threonine [periplasm]. L-threonine efflux transport via proton antiport (periplasm), encoded by SALWKB2_RS00930 [WP_025329826_1].
- Sodium [periplasm] + L-Threonine [periplasm] -> Sodium [cytosol] + L-Threonine [cytosol]. L-threonine  via sodium symport (periplasm), encoded by sstT [WP_025331653_1].